One subsystem of SRR9219842.asm1 (Gibbons-Lab/2021_microbiome_course_data), a genome-scale metabolic model of an organism or community that the file does not name: 19 reactions and 49 genes.
The model file names no subsystems; reactions are grouped by the subsystem or pathway that their identifiers have in BiGG, VMH, KEGG or MetaCyc, so a group may be only a fragment of its pathway.

1. Oxoglutarate dehydrogenase (dihydrolipoamide S-succinyltransferase), EC 2.3.1.61
   Coenzyme A + S Succinyldihydrolipoamide -> Dihydrolipoamide + Succinyl-CoA  (cytosol)
   Genes: k141_467_28
   MetaNetX MNXR95656

2. Succinyl-CoA synthetase (ADP-forming), EC 6.2.1.5
   ATP + Coenzyme A + Succinate <-> ADP + Phosphate + Succinyl-CoA  (cytosol)
   Genes: k141_1278_2 or k141_467_26 or (k141_467_26 and k141_467_27)
   Rhea 17661, 17662; KEGG R00405; MetaNetX MNXR104635

3. FRD, EC 1.3.5.1
   Flavin adenine dinucleotide reduced + Fumarate -> Flavin adenine dinucleotide oxidized + Succinate  (cytosol)
   Genes: (k141_467_30 and k141_467_31) or (k141_1074_226 and k141_1074_227 and k141_1074_229)
   Rhea 30343, 30344; KEGG R00408; MetaNetX MNXR99636

4. Fumarate reductase, EC 1.3.99.1
   2-Demethylmenaquinol 8 + Fumarate -> 2-Demethylmenaquinone 8 + Succinate  (cytosol)
   Genes: k141_467_31 or (k141_467_30 and k141_467_31) or (k141_1074_226 and k141_1074_227 and k141_1074_228 and k141_1074_229) or (k141_467_30 and k141_467_31 and k141_467_32 and k141_467_33)
   MetaNetX MNXR99639

5. Fumarase, EC 4.2.1.2
   Fumarate + H2O <-> L-Malate  (cytosol)
   Genes: k141_1281_2 or k141_402_94 or k141_402_95 or k141_436_103 or k141_436_104 or k141_819_20 or (k141_1281_2 and k141_402_94)
   Rhea 12460, 12461; KEGG R01082; MetaNetX MNXR99705

6. Malate dehydrogenase, EC 1.1.1.299, 1.1.1.37
   L-Malate + Nicotinamide adenine dinucleotide <-> H+ + Nicotinamide adenine dinucleotide - reduced + Oxaloacetate  (cytosol)
   Genes: k141_1162_1 or k141_213_1 or k141_402_258 or k141_435_39
   Rhea 21432, 21433; KEGG R00342; MetaNetX MNXR101439

7. Citrate synthase, EC 2.3.3.1, 2.3.3.16, 2.3.3.3
   Acetyl-CoA + H2O + Oxaloacetate -> Citrate + Coenzyme A + H+  (cytosol)
   Genes: k141_101_6 or k141_363_86 or k141_467_35 or k141_746_6
   Rhea 16845, 16846; KEGG R00351; MetaNetX MNXR96920

8. Aconitate hydratase, EC 4.2.1.3
   Citrate <-> Isocitrate  (cytosol)
   Genes: k141_238_23 or k141_729_66 or k141_746_8 or (k141_228_2 and k141_238_65)
   Rhea 10336, 10337; KEGG R01324; MetaNetX MNXR95384

9. Aconitase (half-reaction B, Isocitrate hydro-lyase), EC 4.2.1.3
   Cis-Aconitate + H2O <-> Isocitrate  (cytosol)
   Genes: k141_238_23 or k141_729_66 or k141_746_8
   Rhea 22144, 22145; KEGG R01900; MetaNetX MNXR95387

10. Isocitrate dehydrogenase (NADP), EC 1.1.1.42
   Isocitrate + Nicotinamide adenine dinucleotide phosphate <-> 2-Oxoglutarate + CO2 + Nicotinamide adenine dinucleotide phosphate - reduced  (cytosol)
   Genes: k141_1202_15 or k141_746_7
   Rhea 19629, 19630; KEGG R00267; MetaNetX MNXR100781

11. 2-Oxogluterate dehydrogenase, EC 1.2.1.52, 1.2.4.2, 1.8.1.4, 2.3.1.61
   2-Oxoglutarate + Coenzyme A + Nicotinamide adenine dinucleotide -> CO2 + Nicotinamide adenine dinucleotide - reduced + Succinyl-CoA  (cytosol)
   Genes: (k141_195_3 and k141_238_25) or (k141_467_28 and k141_467_29) or (k141_238_25 and k141_467_28 and k141_467_29) or (k141_363_54 and k141_467_28 and k141_467_29)
   Rhea 27786, 27787; KEGG R08549; MetaNetX MNXR95655

12. MNXR84838
   2-Oxoglutarate + Coenzyme A + 2 Oxidized ferredoxin -> CO2 + 2 Reduced ferredoxin + H+ + Succinyl-CoA  (cytosol)
   Genes: k141_467_29 or (k141_539_1 and k141_539_2)

13. 2 oxoglutarate decarboxylase, EC 4.1.1.71
   2-Oxoglutarate + H+ -> CO2 + Succinic semialdehyde  (cytosol)
   Genes: k141_467_29 or k141_703_109 or k141_703_15
   Rhea 10524, 10525; KEGG R00272; MetaNetX MNXR102243

14. Aconitase (half-reaction A, Citrate hydro-lyase), EC 4.2.1.3
   Citrate <-> Cis-Aconitate + H2O  (cytosol)
   Genes: k141_238_23 or k141_729_66 or k141_746_8
   Rhea 10228, 10229; KEGG R01325; MetaNetX MNXR95386

15. Citrate lyase, EC 4.1.3.6
   Citrate -> Acetate + Oxaloacetate  (cytosol)
   Genes: (k141_1085_58 and k141_1085_59) or (k141_1085_58 and k141_1085_59 and k141_1085_60) or (k141_1085_57 and k141_1085_58 and k141_1085_59 and k141_1085_60)
   Rhea 10760, 10761; KEGG R00362; MetaNetX MNXR96731

16. Malate dehydrogenase (ubiquinone 8 as acceptor)
   L-Malate + Ubiquinone-8 -> Oxaloacetate + Ubiquinol-8  (cytosol)
   Genes: k141_768_76
   Rhea 29083, 29084; MetaNetX MNXR101440

17. Malate dehydrogenase (menaquinone 8 as acceptor)
   L-Malate + Menaquinone 8 -> Menaquinol 8 + Oxaloacetate  (cytosol)
   Genes: k141_768_76
   Rhea 29087, 29088; MetaNetX MNXR101441

18. Fumarate reductase
   Fumarate + Menaquinol 8 -> Menaquinone 8 + Succinate  (cytosol)
   Genes: k141_467_31 or (k141_467_30 and k141_467_31) or (k141_1074_226 and k141_1074_227 and k141_1074_228 and k141_1074_229) or (k141_467_30 and k141_467_31 and k141_467_32 and k141_467_33)
   Rhea 29215, 29216; MetaNetX MNXR99637

19. Succinate dehydrogenase, EC 1.3.5.1
   Flavin adenine dinucleotide reduced + Fumarate -> Flavin adenine dinucleotide oxidized + Succinate  (cytosol)
   Genes: k141_1336_3 or k141_436_65 or k141_605_56 or (k141_467_30 and k141_467_31) or (k141_1074_226 and k141_1074_227 and k141_1074_229) or (k141_467_30 and k141_467_31 and k141_467_32 and k141_467_33)
   Rhea 30343, 30344; KEGG R00408; MetaNetX MNXR99636

Genes: k141_238_23, k141_729_66, k141_746_8, k141_228_2, k141_238_65, k141_195_3, k141_238_25, k141_467_28, k141_467_29, k141_363_54, k141_1085_58, k141_1085_59, k141_1085_60, k141_1085_57, k141_101_6, k141_363_86, k141_467_35, k141_746_6, k141_467_30, k141_467_31, k141_1074_226, k141_1074_227, k141_1074_229, k141_1074_228, k141_467_32, k141_467_33, k141_1281_2, k141_402_94, k141_402_95, k141_436_103, k141_436_104, k141_819_20, k141_1202_15, k141_746_7, k141_539_1, k141_539_2, k141_1162_1, k141_213_1, k141_402_258, k141_435_39, k141_768_76, k141_703_109, k141_703_15, k141_1336_3, k141_436_65, k141_605_56, k141_1278_2, k141_467_26, k141_467_27

Subsystem: Citric Acid Cycle